Pathway: Biosynthesis of cofactors - Terrisporobacter vanillatitrophus
KEGG pathway tvt01240
Organism: Terrisporobacter vanillatitrophus (Prokaryotes > Bacteria > Clostridia > Terrisporobacter)
Genes are placed on KEGG's reference pathway by orthology. The organism may not use every step.
Only part of this genome's gene assignments is listed here.
Class: Pathway map

NAD biosynthesis, aspartate => quinolinate => NAD (module M00115, complete in this genome):
1) L-Aspartate => Iminoaspartate. L-Aspartate + Oxygen <=> Iminoaspartate + Hydrogen peroxide (R00481, EC 1.4.3.16). Catalysed by L-aspartate oxidase: nadB (TVTCOM_06580).
2) Iminoaspartate => Quinolinate. Quinolinate + 2 H2O + Orthophosphate <=> Iminoaspartate + Glycerone phosphate (R04292, EC 2.5.1.72). Catalysed by quinolinate synthase: nadA (TVTCOM_06590).
3) Quinolinate => Nicotinate D-ribonucleotide. Nicotinate D-ribonucleotide + Diphosphate + CO2 <=> Quinolinate + 5-Phospho-alpha-D-ribose 1-diphosphate (R03348, EC 2.4.2.19). Catalysed by nicotinate-nucleotide pyrophosphorylase (carboxylating): nadC (TVTCOM_06570).
4) Nicotinate D-ribonucleotide => Deamino-NAD+. ATP + Nicotinate D-ribonucleotide <=> Diphosphate + Deamino-NAD+ (R03005, EC 2.7.7.18). Catalysed by nicotinate-nucleotide adenylyltransferase: nadD (TVTCOM_32010).
5) Deamino-NAD+ => NAD+. ATP + Deamino-NAD+ + Ammonia <=> AMP + Diphosphate + NAD+ (R00189, EC 6.3.1.5). Catalysed by NAD+ synthase: nadE (TVTCOM_35660).

C1-unit interconversion, prokaryotes (module M00140, complete in this genome):
1) Tetrahydrofolate => 5,10-Methylenetetrahydrofolate. 5,10-Methylenetetrahydrofolate + Glycine + H2O <=> Tetrahydrofolate + L-Serine (R00945, EC 2.1.2.1). Catalysed by glycine hydroxymethyltransferase: glyA_1 (TVTCOM_05650), glyA_2 (TVTCOM_15350), glyA_3 (TVTCOM_30050).
2) 5,10-Methylenetetrahydrofolate <=> 5,10-Methenyltetrahydrofolate. 5,10-Methylenetetrahydrofolate + NADP+ <=> 5,10-Methenyltetrahydrofolate + NADPH (R01220, EC 1.5.1.5). Catalysed by methylenetetrahydrofolate dehydrogenase (NADP+) / methenyltetrahydrofolate cyclohydrolase: folD_1 (TVTCOM_35160), folD_2 (TVTCOM_36160).
3) 5,10-Methenyltetrahydrofolate <=> 10-Formyltetrahydrofolate. 5,10-Methenyltetrahydrofolate + H2O <=> 10-Formyltetrahydrofolate + H+ (R01655, EC 3.5.4.9). Catalysed by methylenetetrahydrofolate dehydrogenase (NADP+) / methenyltetrahydrofolate cyclohydrolase: folD_1, folD_2; methenyltetrahydrofolate cyclohydrolase: fchA_1 (TVTCOM_32730), fchA_2 (TVTCOM_36170).
4) 10-Formyltetrahydrofolate => Tetrahydrofolate. Tetrahydrofolate + Formate + ATP <=> ADP + Orthophosphate + 10-Formyltetrahydrofolate (R00943, EC 6.3.4.3). Catalysed by formate--tetrahydrofolate ligase: fhs_1 (TVTCOM_34990), fhs_2 (TVTCOM_36180).

Coenzyme A biosynthesis, pantothenate => CoA (module M00120, complete in this genome):
1) Pantothenate => D-4'-Phosphopantothenate. ATP + Pantothenate <=> ADP + D-4'-Phosphopantothenate (R03018, EC 2.7.1.33). Catalysed by type III pantothenate kinase: coaX (TVTCOM_38400).
2) D-4'-Phosphopantothenate => (R)-4'-Phosphopantothenoyl-L-cysteine. Reaction R04230 or R04231.
3) (R)-4'-Phosphopantothenoyl-L-cysteine => Pantetheine 4'-phosphate. Reaction R03269.
4) Pantetheine 4'-phosphate => Dephospho-CoA. ATP + Pantetheine 4'-phosphate <=> Diphosphate + Dephospho-CoA (R03035, EC 2.7.7.3). Catalysed by pantetheine-phosphate adenylyltransferase: coaD (TVTCOM_28870).
5) Dephospho-CoA => CoA. ATP + Dephospho-CoA <=> ADP + CoA (R00130, EC 2.7.1.24). Catalysed by dephospho-CoA kinase: coaE (TVTCOM_32470).

Cobalamin biosynthesis, anaerobic, uroporphyrinogen III => sirohydrochlorin => cobyrinate a,c-diamide (module M00924, partly present):
1) Uroporphyrinogen III => Precorrin 2. 2 S-Adenosyl-L-methionine + Uroporphyrinogen III <=> 2 S-Adenosyl-L-homocysteine + Precorrin 2 (R03194, EC 2.1.1.107). Catalysed by uroporphyrinogen III methyltransferase / synthase: nasF (TVTCOM_06990).
2) Precorrin 2 => Sirohydrochlorin. Precorrin 2 + NAD+ <=> Sirohydrochlorin + NADH + H+ (R03947, EC 1.3.1.76). Catalysed by precorrin-2 dehydrogenase: sirC (TVTCOM_07020).
3) Sirohydrochlorin => Cobalt-sirohydrochlorin. Reaction R05807.
4) Cobalt-sirohydrochlorin => Cobalt-factor III. Cobalt-sirohydrochlorin + S-Adenosyl-L-methionine <=> Cobalt-factor III + S-Adenosyl-L-homocysteine (R05808, EC 2.1.1.151). Catalysed by precorrin-2/cobalt-factor-2 C20-methyltransferase: cbiL (TVTCOM_06970).
5) Cobalt-factor III => Cobalt-precorrin 4. S-Adenosyl-L-methionine + Cobalt-factor III + Reduced acceptor <=> S-Adenosyl-L-homocysteine + Cobalt-precorrin 4 + Acceptor (R11580, EC 2.1.1.272). Catalysed by precorrin-3B C17-methyltransferase / cobalt-factor III methyltransferase: cbiH (TVTCOM_06940).
6) Cobalt-precorrin 4 => Cobalt-precorrin 5A. Cobalt-precorrin 4 + S-Adenosyl-L-methionine <=> Cobalt-precorrin 5A + S-Adenosyl-L-homocysteine (R05810, EC 2.1.1.271). Catalysed by precorrin-4/cobalt-precorrin-4 C11-methyltransferase: cbiF (TVTCOM_06920).
7) Cobalt-precorrin 5A => Cobalt-precorrin 5B. Cobalt-precorrin 5A + H2O <=> Cobalt-precorrin 5B + Acetaldehyde (R07772, EC 3.7.1.12). Catalysed by cobalt-precorrin 5A hydrolase: cbiG (TVTCOM_06930).
8) Cobalt-precorrin 5B => Cobalt-precorrin 6. Cobalt-precorrin 5B + S-Adenosyl-L-methionine <=> Cobalt-precorrin 6 + S-Adenosyl-L-homocysteine (R07773, EC 2.1.1.195). Catalysed by cobalt-precorrin-5B (C1)-methyltransferase: cbiD (TVTCOM_06890).
9) Cobalt-precorrin 6 => Cobalt-dihydro-precorrin 6. Cobalt-precorrin 6 + NADH + H+ <=> Cobalt-dihydro-precorrin 6 + NAD+ (R05812, EC 1.3.1.106). Catalysed by precorrin-6A/cobalt-precorrin-6A reductase: cbiJ (TVTCOM_06950).
10) Cobalt-dihydro-precorrin 6 => Cobalt-precorrin 7. Reaction R07774.
11) Cobalt-precorrin 7 => Cobalt-precorrin 8. Cobalt-precorrin 7 + S-Adenosyl-L-methionine <=> Cobalt-precorrin 8 + S-Adenosyl-L-homocysteine (R07775, EC 2.1.1.289). Catalysed by cobalt-precorrin-7 (C5)-methyltransferase: cbiE (TVTCOM_06900).
12) Cobalt-precorrin 8 <=> Cobyrinate (R05814, EC 5.4.99.60). Catalysed by precorrin-8X/cobalt-precorrin-8 methylmutase: cbiC (TVTCOM_06880).
13) Cobyrinate => Cob(II)yrinate a,c diamide. Cobyrinate + 2 L-Glutamine + 2 ATP + 2 H2O <=> Cob(II)yrinate a,c diamide + 2 L-Glutamate + 2 ADP + 2 Orthophosphate (R05815, EC 6.3.5.11). Catalysed by cobyrinic acid a,c-diamide synthase: cbiA (TVTCOM_06840).

Cobalamin biosynthesis, cobyrinate a,c-diamide => cobalamin (module M00122, partly present):
1) Cob(II)yrinate a,c diamide => Adenosyl cobyrinate a,c diamide. Reaction R12184.
2) Adenosyl cobyrinate a,c diamide => Adenosyl cobyrinate hexaamide. Adenosyl cobyrinate a,c diamide + 4 L-Glutamine + 4 ATP + 4 H2O <=> Adenosyl cobyrinate hexaamide + 4 L-Glutamate + 4 Orthophosphate + 4 ADP (R05225, EC 6.3.5.10). Catalysed by adenosylcobyric acid synthase: cobQ (TVTCOM_06830).
3) Adenosyl cobyrinate hexaamide => Adenosyl cobinamide. ATP + Adenosyl cobyrinate hexaamide + (R)-1-Aminopropan-2-ol <=> ADP + Orthophosphate + Adenosyl cobinamide (R07302, EC 6.3.1.10). Catalysed by adenosylcobinamide-phosphate synthase: cobD_1 (TVTCOM_06850).
4) Adenosyl cobinamide => Adenosyl cobinamide phosphate. Adenosyl cobinamide + ATP <=> Adenosyl cobinamide phosphate + ADP (R05221, EC 2.7.1.156). Catalysed by adenosylcobinamide kinase / adenosylcobinamide-phosphate guanylyltransferase: cobU (TVTCOM_02610). Alternatively: Adenosyl cobinamide + GTP <=> Adenosyl cobinamide phosphate + GDP (R06558, EC 2.7.1.156). Catalysed by adenosylcobinamide kinase / adenosylcobinamide-phosphate guanylyltransferase: cobU.
* Alternative to steps 3-4: Adenosyl cobyrinate hexaamide => Adenosyl cobinamide phosphate. Adenosyl cobyrinate hexaamide + D-1-Aminopropan-2-ol O-phosphate + ATP <=> Adenosyl cobinamide phosphate + ADP + Orthophosphate (R06529, EC 6.3.1.10). Catalysed by adenosylcobinamide-phosphate synthase: cobD_1.
5) Adenosyl cobinamide phosphate => Adenosine-GDP-cobinamide. Adenosyl cobinamide phosphate + GTP <=> Adenosine-GDP-cobinamide + Diphosphate (R05222, EC 2.7.7.62). Catalysed by adenosylcobinamide kinase / adenosylcobinamide-phosphate guanylyltransferase: cobU.
6) New starting compound: Dimethylbenzimidazole => N1-(5-Phospho-alpha-D-ribosyl)-5,6-dimethylbenzimidazole. Nicotinate D-ribonucleotide + Dimethylbenzimidazole <=> Nicotinate + N1-(5-Phospho-alpha-D-ribosyl)-5,6-dimethylbenzimidazole + H+ (R04148, EC 2.4.2.21). Catalysed by nicotinate-nucleotide--dimethylbenzimidazole phosphoribosyltransferase: cobT (TVTCOM_02600).
7) N1-(5-Phospho-alpha-D-ribosyl)-5,6-dimethylbenzimidazole => alpha-Ribazole. N1-(5-Phospho-alpha-D-ribosyl)-5,6-dimethylbenzimidazole + H2O <=> alpha-Ribazole + Orthophosphate (R04594, EC 3.1.3.73). Catalysed by alpha-ribazole phosphatase: pspA_1 (TVTCOM_02630).
8) Adenosine-GDP-cobinamide + alpha-Ribazole => Cobamide coenzyme. Cobamide coenzyme + GMP <=> Adenosine-GDP-cobinamide + alpha-Ribazole (R05223, EC 2.7.8.26). Catalysed by adenosylcobinamide-GDP ribazoletransferase: cobS (TVTCOM_02620).

Cobalamin biosynthesis, aerobic, uroporphyrinogen III => precorrin 2 => cobyrinate a,c-diamide (module M00925, partly present):
1) Uroporphyrinogen III => Precorrin 2. Reaction R03194 (nasF), as in step 1 of module M00924.
2) Precorrin 2 => Precorrin 3A. S-Adenosyl-L-methionine + Precorrin 2 <=> S-Adenosyl-L-homocysteine + Precorrin 3A + H+ (R03948, EC 2.1.1.130). Catalysed by precorrin-2/cobalt-factor-2 C20-methyltransferase: cbiL.
3) Precorrin 3A => Precorrin 3B. Reaction R05217.
4) Precorrin 3B => Precorrin 4. S-Adenosyl-L-methionine + Precorrin 3B <=> S-Adenosyl-L-homocysteine + Precorrin 4 (R05180, EC 2.1.1.131). Catalysed by precorrin-3B C17-methyltransferase / cobalt-factor III methyltransferase: cbiH.
5) Precorrin 4 => Precorrin 5. S-Adenosyl-L-methionine + Precorrin 4 <=> S-Adenosyl-L-homocysteine + Precorrin 5 (R05181, EC 2.1.1.133). Catalysed by precorrin-4/cobalt-precorrin-4 C11-methyltransferase: cbiF.
6) Precorrin 5 => Precorrin 6X. Reaction R05219.
7) Precorrin 6X => Precorrin 6Y. Precorrin 6Y + NADP+ <=> Precorrin 6X + NADPH + H+ (R05150, EC 1.3.1.54). Catalysed by precorrin-6A/cobalt-precorrin-6A reductase: cbiJ.
8) Precorrin 6Y => Precorrin 8X. Reaction R05149.
9) Precorrin 8X <=> Hydrogenobyrinate (R05177, EC 5.4.99.61). Catalysed by precorrin-8X/cobalt-precorrin-8 methylmutase: cbiC.
10) Hydrogenobyrinate => Hydrogenobyrinate a,c diamide. Hydrogenobyrinate + 2 L-Glutamine + 2 ATP + 2 H2O <=> Hydrogenobyrinate a,c diamide + 2 Orthophosphate + 2 L-Glutamate + 2 ADP (R05224, EC 6.3.5.9). Catalysed by cobyrinic acid a,c-diamide synthase: cbiA.
11) Hydrogenobyrinate a,c diamide => Cob(II)yrinate a,c diamide. Reaction R05227.

Riboflavin biosynthesis, plants and bacteria, GTP => riboflavin/FMN/FAD (module M00125, partly present):
1) GTP => 2,5-Diamino-6-(5-phospho-D-ribosylamino)pyrimidin-4(3H)-one. GTP + 4 H2O <=> Formate + 2,5-Diamino-6-(5-phospho-D-ribosylamino)pyrimidin-4(3H)-one + 2 Orthophosphate (R00425, EC 3.5.4.25). Catalysed by 3,4-dihydroxy 2-butanone 4-phosphate synthase / GTP cyclohydrolase II: ribBA (TVTCOM_01590).
2) 2,5-Diamino-6-(5-phospho-D-ribosylamino)pyrimidin-4(3H)-one => 5-Amino-6-(5'-phosphoribosylamino)uracil. 2,5-Diamino-6-(5-phospho-D-ribosylamino)pyrimidin-4(3H)-one + H2O <=> 5-Amino-6-(5'-phosphoribosylamino)uracil + Ammonia (R03459, EC 3.5.4.26). Catalysed by diaminohydroxyphosphoribosylaminopyrimidine deaminase / 5-amino-6-(5-phosphoribosylamino)uracil reductase: ribD (TVTCOM_01570).
3) 5-Amino-6-(5'-phosphoribosylamino)uracil => 5-Amino-6-(5'-phospho-D-ribitylamino)uracil. 5-Amino-6-(5'-phospho-D-ribitylamino)uracil + NADP+ <=> 5-Amino-6-(5'-phosphoribosylamino)uracil + NADPH + H+ (R03458, EC 1.1.1.193). Catalysed by diaminohydroxyphosphoribosylaminopyrimidine deaminase / 5-amino-6-(5-phosphoribosylamino)uracil reductase: ribD.
4) 5-Amino-6-(5'-phospho-D-ribitylamino)uracil => 5-Amino-6-(1-D-ribitylamino)uracil. Reaction R07280.
5) New starting compound: D-Ribulose 5-phosphate => L-3,4-Dihydroxybutan-2-one 4-phosphate. D-Ribulose 5-phosphate <=> L-3,4-Dihydroxybutan-2-one 4-phosphate + Formate (R07281, EC 4.1.99.12). Catalysed by 3,4-dihydroxy 2-butanone 4-phosphate synthase / GTP cyclohydrolase II: ribBA.
6) 5-Amino-6-(1-D-ribitylamino)uracil + L-3,4-Dihydroxybutan-2-one 4-phosphate => 6,7-Dimethyl-8-(D-ribityl)lumazine. 5-Amino-6-(1-D-ribitylamino)uracil + L-3,4-Dihydroxybutan-2-one 4-phosphate <=> 6,7-Dimethyl-8-(D-ribityl)lumazine + 2 H2O + Orthophosphate (R04457, EC 2.5.1.78). Catalysed by 6,7-dimethyl-8-ribityllumazine synthase: ribH (TVTCOM_01600).
7) 6,7-Dimethyl-8-(D-ribityl)lumazine => Riboflavin. 2 6,7-Dimethyl-8-(D-ribityl)lumazine <=> Riboflavin + 5-Amino-6-(1-D-ribitylamino)uracil (R00066, EC 2.5.1.9). Catalysed by riboflavin synthase: ribE (TVTCOM_01580).
8) Riboflavin => FMN. Reaction R00549.
9) FMN => FAD. Reaction R00161.

Heme biosynthesis, plants and bacteria, glutamate => heme (module M00121, partly present):
1) L-Glutamate => L-Glutamyl-tRNA(Glu). tRNA(Glu) + L-Glutamate + ATP <=> L-Glutamyl-tRNA(Glu) + Diphosphate + AMP (R05578, EC 6.1.1.24). Catalysed by nondiscriminating glutamyl-tRNA synthetase: gltX (TVTCOM_00980).
2) L-Glutamyl-tRNA(Glu) => (S)-4-Amino-5-oxopentanoate. L-Glutamyl-tRNA(Glu) + NADPH + H+ <=> (S)-4-Amino-5-oxopentanoate + tRNA(Glu) + NADP+ (R04109, EC 1.2.1.70). Catalysed by glutamyl-tRNA reductase: hemA (TVTCOM_06810).
3) (S)-4-Amino-5-oxopentanoate => 5-Aminolevulinate. Reaction R02272.
4) 5-Aminolevulinate => Porphobilinogen. 2 5-Aminolevulinate <=> Porphobilinogen + 2 H2O (R00036, EC 4.2.1.24). Catalysed by porphobilinogen synthase: hemB (TVTCOM_07000).
5) Porphobilinogen => Hydroxymethylbilane. 4 Porphobilinogen + H2O <=> Hydroxymethylbilane + 4 Ammonia (R00084, EC 2.5.1.61). Catalysed by hydroxymethylbilane synthase: hemC (TVTCOM_06980).
6) Hydroxymethylbilane => Uroporphyrinogen III. Hydroxymethylbilane <=> Uroporphyrinogen III + H2O (R03165, EC 4.2.1.75). Catalysed by uroporphyrinogen III methyltransferase / synthase: nasF.
7) Uroporphyrinogen III => Coproporphyrinogen III. Uroporphyrinogen III <=> Coproporphyrinogen III + 4 CO2 (R03197, EC 4.1.1.37). Catalysed by uroporphyrinogen decarboxylase: hemE_2 (TVTCOM_16370), hemE_3 (TVTCOM_17400).
8) Coproporphyrinogen III => Protoporphyrinogen IX. Reaction R03220 or R06895.
9) Protoporphyrinogen IX => Protoporphyrin. Reaction R03222 or R09489 or R12605.
10) Protoporphyrin => Heme. Reaction R00310.

Thiamine biosynthesis, prokaryotes, AIR (+ DXP/tyrosine) => TMP/TPP (module M00127, partly present):
1) Sulfur-carrier protein => Adenylyl-[sulfur-carrier protein]. Reaction R07459.
2) Adenylyl-[sulfur-carrier protein] => Thiocarboxy-[sulfur-carrier protein]. [Enzyme]-S-sulfanylcysteine + Adenylyl-[sulfur-carrier protein] + Reduced acceptor <=> AMP + Thiocarboxy-[sulfur-carrier protein] + [Enzyme]-cysteine + Acceptor (R07461, EC 2.8.1.4). Catalysed by tRNA uracil 4-sulfurtransferase: thiI (TVTCOM_35920).
3) New starting compound: L-Tyrosine => Iminoglycine. L-Tyrosine + S-Adenosyl-L-methionine + Reduced acceptor <=> Iminoglycine + 4-Cresol + 5'-Deoxyadenosine + L-Methionine + Acceptor (R10246, EC 4.1.99.19). Catalysed by 2-iminoacetate synthase: mqnC (TVTCOM_07100), thiH (TVTCOM_09090).
4) 1-Deoxy-D-xylulose 5-phosphate + Iminoglycine + Thiocarboxy-[sulfur-carrier protein] => 2-[(2R,5Z)-2-Carboxy-4-methylthiazol-5(2H)-ylidene]ethyl phosphate. 1-Deoxy-D-xylulose 5-phosphate + Iminoglycine + Thiocarboxy-[sulfur-carrier protein] <=> 2-[(2R,5Z)-2-Carboxy-4-methylthiazol-5(2H)-ylidene]ethyl phosphate + Sulfur-carrier protein + 2 H2O (R10247, EC 2.8.1.10). Catalysed by thiazole synthase: thiG (TVTCOM_09080).
5) 2-[(2R,5Z)-2-Carboxy-4-methylthiazol-5(2H)-ylidene]ethyl phosphate => 2-(2-Carboxy-4-methylthiazol-5-yl)ethyl phosphate. Reaction R09977.
6) New starting compound: Aminoimidazole ribotide => 4-Amino-2-methyl-5-(phosphooxymethyl)pyrimidine. Aminoimidazole ribotide + S-Adenosyl-L-methionine <=> 4-Amino-2-methyl-5-(phosphooxymethyl)pyrimidine + 5'-Deoxyadenosine + L-Methionine + Formate + CO (R03472, EC 4.1.99.17). Catalysed by phosphomethylpyrimidine synthase: thiC (TVTCOM_29940).
7) 4-Amino-2-methyl-5-(phosphooxymethyl)pyrimidine => 4-Amino-5-hydroxymethyl-2-methylpyrimidine diphosphate. Reaction R04509.
8) 4-Amino-5-hydroxymethyl-2-methylpyrimidine diphosphate + 2-(2-Carboxy-4-methylthiazol-5-yl)ethyl phosphate => Thiamin monophosphate. 4-Amino-5-hydroxymethyl-2-methylpyrimidine diphosphate + 2-(2-Carboxy-4-methylthiazol-5-yl)ethyl phosphate <=> Thiamin monophosphate + Diphosphate + CO2 (R10712, EC 2.5.1.3). Catalysed by thiamine-phosphate pyrophosphorylase: thiE_1 (TVTCOM_09100), thiE_2 (TVTCOM_19670).
9) Thiamin monophosphate => Thiamin diphosphate. Reaction R00617.

De novo pyrimidine biosynthesis, glutamine (+ PRPP) => UMP (module M00051, partly present):
1) L-Glutamine => Carbamoyl phosphate. 2 ATP + L-Glutamine + HCO3- + H2O <=> 2 ADP + Orthophosphate + L-Glutamate + Carbamoyl phosphate (R00575, EC 6.3.5.5). Catalysed by carbamoyl-phosphate synthase large subunit: carB (TVTCOM_38630); carbamoyl-phosphate synthase small subunit: carA (TVTCOM_38640).
2) Carbamoyl phosphate => N-Carbamoyl-L-aspartate. Carbamoyl phosphate + L-Aspartate <=> Orthophosphate + N-Carbamoyl-L-aspartate (R01397, EC 2.1.3.2). Catalysed by aspartate carbamoyltransferase catalytic subunit: pyrB (TVTCOM_37560).
3) N-Carbamoyl-L-aspartate => (S)-Dihydroorotate. Reaction R01993.
4) (S)-Dihydroorotate => Orotate. (S)-Dihydroorotate + NAD+ <=> Orotate + H+ + NADH (R01869, EC 1.3.1.14). Catalysed by dihydroorotate dehydrogenase electron transfer subunit: pyrK_2 (TVTCOM_37550); dihydroorotate dehydrogenase (NAD+) catalytic subunit: pyrD (TVTCOM_37540).
5) Orotate + 5-Phospho-alpha-D-ribose 1-diphosphate => Orotidine 5'-phosphate. Orotidine 5'-phosphate + Diphosphate <=> Orotate + 5-Phospho-alpha-D-ribose 1-diphosphate (R01870, EC 2.4.2.10). Catalysed by orotate phosphoribosyltransferase: pyrE (TVTCOM_37530).
6) Orotidine 5'-phosphate => UMP. Orotidine 5'-phosphate <=> UMP + CO2 (R00965, EC 4.1.1.23). Catalysed by orotidine-5'-phosphate decarboxylase: pyrF (TVTCOM_38650).

Pyrimidine ribonucleotide biosynthesis, UMP => UDP/UTP,CDP/CTP (module M00052, partly present):
1) UMP <=> UDP. ATP + UMP <=> ADP + UDP (R00158, EC 2.7.4.22). Catalysed by uridylate kinase: pyrH (TVTCOM_13460).
2) UDP <=> UTP. Reaction R00156.
3) UTP => CTP. ATP + UTP + Ammonia <=> ADP + Orthophosphate + CTP (R00571, EC 6.3.4.2). Catalysed by CTP synthase: pyrG (TVTCOM_26070). Alternatively: ATP + UTP + L-Glutamine + H2O <=> ADP + Orthophosphate + CTP + L-Glutamate (R00573, EC 6.3.4.2). Catalysed by CTP synthase: pyrG.
4) CTP <=> CDP. Reaction R00570.

Adenine ribonucleotide biosynthesis, IMP => ADP,ATP (module M00049, partly present):
1) IMP => N6-(1,2-Dicarboxyethyl)-AMP. GTP + IMP + L-Aspartate <=> GDP + Orthophosphate + N6-(1,2-Dicarboxyethyl)-AMP (R01135, EC 6.3.4.4). Catalysed by adenylosuccinate synthase: purA (TVTCOM_39000).
2) N6-(1,2-Dicarboxyethyl)-AMP => AMP. N6-(1,2-Dicarboxyethyl)-AMP <=> Fumarate + AMP (R01083, EC 4.3.2.2). Catalysed by adenylosuccinate lyase: purB (TVTCOM_26880).
3) AMP => ADP. Reaction R00127 or R00333.
4) ADP => ATP. Reaction R00331.

Lipoic acid biosynthesis, plants and bacteria, octanoyl-ACP => dihydrolipoyl-E2/H (module M00881, partly present):
1) Octanoyl-[acp] => [Lipoyl-carrier protein E2]-N6-octanoyl-L-lysine. Reaction R12427.
2) [Lipoyl-carrier protein E2]-N6-octanoyl-L-lysine => Enzyme N6-(dihydrolipoyl)lysine. [Lipoyl-carrier protein E2]-N6-octanoyl-L-lysine + [Fe-S] cluster scaffold protein carrying a [4Fe-4S]2+ cluster + 2 S-Adenosyl-L-methionine + 2 Reduced [2Fe-2S] ferredoxin + 8 H+ <=> Enzyme N6-(dihydrolipoyl)lysine + [Fe-S] cluster scaffold protein + 2 Hydrogen sulfide + 4 Fe2+ + 2 L-Methionine + 2 5'-Deoxyadenosine + 2 Oxidized [2Fe-2S] ferredoxin (R12423, EC 2.8.1.8). Catalysed by lipoyl synthase: lipA (TVTCOM_12660).
3) From the substrate of step 1: Octanoyl-[acp] => [Glycine cleavage system H]-N6-octanoyl-L-lysine. Reaction R12428.
4) [Glycine cleavage system H]-N6-octanoyl-L-lysine => Dihydrolipoylprotein. [Glycine cleavage system H]-N6-octanoyl-L-lysine + [Fe-S] cluster scaffold protein carrying a [4Fe-4S]2+ cluster + 2 S-Adenosyl-L-methionine + 2 Reduced [2Fe-2S] ferredoxin + 8 H+ <=> Dihydrolipoylprotein + [Fe-S] cluster scaffold protein + 2 Hydrogen sulfide + 4 Fe2+ + 2 L-Methionine + 2 5'-Deoxyadenosine + 2 Oxidized [2Fe-2S] ferredoxin (R12424, EC 2.8.1.8). Catalysed by lipoyl synthase: lipA.

Further reactions:
* Malonyl-[acp] methyl ester => 3-Ketoglutaryl-[acp] methyl ester. Malonyl-[acp] methyl ester + Malonyl-[acyl-carrier protein] <=> 3-Ketoglutaryl-[acp] methyl ester + CO2 + Acyl-carrier protein (R10115, EC 2.3.1.179). Catalysed by 3-oxoacyl-[acyl-carrier-protein] synthase II: fabF (TVTCOM_05520).
* Glutaryl-[acp] methyl ester => 3-Ketopimeloyl-[acp] methyl ester. Glutaryl-[acp] methyl ester + Malonyl-[acyl-carrier protein] <=> 3-Ketopimeloyl-[acp] methyl ester + CO2 + Acyl-carrier protein (R10119, EC 2.3.1.179). Catalysed by 3-oxoacyl-[acyl-carrier-protein] synthase II: fabF.
* 7,8-Dihydroneopterin => 6-(Hydroxymethyl)-7,8-dihydropterin. 7,8-Dihydroneopterin <=> Glycolaldehyde + 6-(Hydroxymethyl)-7,8-dihydropterin (R03504, EC 4.1.2.25). Catalysed by 7,8-dihydroneopterin aldolase/epimerase/oxygenase: folB (TVTCOM_11880).
* 6-(Hydroxymethyl)-7,8-dihydropterin => Dihydropteroate. 6-(Hydroxymethyl)-7,8-dihydropterin + 4-Aminobenzoate <=> Dihydropteroate + H2O (R03066, EC 2.5.1.15). Catalysed by dihydropteroate synthase: folP (TVTCOM_11870).
* 6-Hydroxymethyl-7,8-dihydropterin diphosphate => Dihydropteroate. 6-Hydroxymethyl-7,8-dihydropterin diphosphate + 4-Aminobenzoate <=> Diphosphate + Dihydropteroate (R03067, EC 2.5.1.15). Catalysed by dihydropteroate synthase: folP.
* D-Glucose 1-phosphate => UDP-glucose. UTP + D-Glucose 1-phosphate <=> Diphosphate + UDP-glucose (R00289, EC 2.7.7.9). Catalysed by UTP--glucose-1-phosphate uridylyltransferase: gtaB_1 (TVTCOM_02240).
* Thiamine => Thiamin diphosphate. ATP + Thiamine <=> AMP + Thiamin diphosphate (R00619, EC 2.7.6.2). Catalysed by thiamine pyrophosphokinase: thiN (TVTCOM_29010).
* 7,8-Diaminononanoate => Dethiobiotin. ATP + 7,8-Diaminononanoate + CO2 <=> ADP + Orthophosphate + Dethiobiotin (R03182, EC 6.3.3.3). Catalysed by dethiobiotin synthetase: bioD1 (TVTCOM_22510).
* L-Valine <=> 3-Methyl-2-oxobutanoic acid. L-Valine + 2-Oxoglutarate <=> 3-Methyl-2-oxobutanoic acid + L-Glutamate (R01214, EC 2.6.1.42). Catalysed by branched-chain amino acid aminotransferase: ilvE (TVTCOM_32430).
* GTP => (8S)-3',8-Cyclo-7,8-dihydroguanosine 5'-triphosphate. GTP + S-Adenosyl-L-methionine + Reduced acceptor <=> (8S)-3',8-Cyclo-7,8-dihydroguanosine 5'-triphosphate + 5'-Deoxyadenosine + L-Methionine + Acceptor (R09394, EC 4.1.99.22). Catalysed by GTP 3',8-cyclase: moaA_1 (TVTCOM_02870), moaA2 (TVTCOM_19160).
* (8S)-3',8-Cyclo-7,8-dihydroguanosine 5'-triphosphate => Precursor Z. (8S)-3',8-Cyclo-7,8-dihydroguanosine 5'-triphosphate + H2O <=> Precursor Z + Diphosphate (R11372, EC 4.6.1.17). Catalysed by cyclic pyranopterin monophosphate synthase: moaC (TVTCOM_13030).
* 8-Amino-7-(carboxyamino)nonanoate => Dethiobiotin. 8-Amino-7-(carboxyamino)nonanoate + ATP <=> Dethiobiotin + ADP + Orthophosphate (R12934, EC 6.3.3.3). Catalysed by dethiobiotin synthetase: bioD1.
* D-Ribose 5-phosphate + D-Glyceraldehyde 3-phosphate + L-Glutamine => Pyridoxal phosphate. D-Ribose 5-phosphate + D-Glyceraldehyde 3-phosphate + L-Glutamine <=> Pyridoxal phosphate + L-Glutamate + 3 H2O + Orthophosphate (R10089, EC 4.3.3.6). Catalysed by pyridoxal 5'-phosphate synthase pdxS subunit: pdxS (TVTCOM_32530); pyridoxal 5'-phosphate synthase pdxT subunit: pdxT (TVTCOM_32520).
* Chorismate => 4-Amino-4-deoxychorismate. Chorismate + L-Glutamine <=> 4-Amino-4-deoxychorismate + L-Glutamate (R01716, EC 2.6.1.85). Catalysed by para-aminobenzoate synthetase component II: trpG (TVTCOM_17640); para-aminobenzoate synthetase component I: pabB (TVTCOM_17650).
* 4-Amino-4-deoxychorismate => 4-Aminobenzoate. 4-Amino-4-deoxychorismate <=> 4-Aminobenzoate + Pyruvate (R05553, EC 4.1.3.38). Catalysed by 4-amino-4-deoxychorismate lyase: pabC (TVTCOM_17660).
* GTP => 7,8-Dihydroneopterin 3'-triphosphate. GTP + H2O <=> 7,8-Dihydroneopterin 3'-triphosphate + Formate (R00424, EC 3.5.4.16). Catalysed by GTP cyclohydrolase IA: folE (TVTCOM_11860).
* 4-Methyl-5-(2-phosphooxyethyl)thiazole + 4-Amino-5-hydroxymethyl-2-methylpyrimidine diphosphate => Thiamin monophosphate. 4-Amino-5-hydroxymethyl-2-methylpyrimidine diphosphate + 4-Methyl-5-(2-phosphooxyethyl)thiazole <=> Diphosphate + Thiamin monophosphate (R03223, EC 2.5.1.3). Catalysed by thiamine-phosphate pyrophosphorylase: thiE_1, thiE_2.
* NAD+ => NADP+. ATP + NAD+ <=> ADP + NADP+ (R00104, EC 2.7.1.23). Catalysed by NAD+ kinase: nadK1_1 (TVTCOM_08700), nadK1_2 (TVTCOM_34100).
* 5-(2-Hydroxyethyl)-4-methylthiazole => 4-Methyl-5-(2-phosphooxyethyl)thiazole. ATP + 5-(2-Hydroxyethyl)-4-methylthiazole <=> ADP + 4-Methyl-5-(2-phosphooxyethyl)thiazole (R04448, EC 2.7.1.50). Catalysed by hydroxyethylthiazole kinase: thiM (TVTCOM_19640).
* Enzyme N6-(dihydrolipoyl)lysine <=> Enzyme N6-(lipoyl)lysine. Enzyme N6-(dihydrolipoyl)lysine + NAD+ <=> Enzyme N6-(lipoyl)lysine + NADH + H+ (R07618, EC 1.8.1.4). Catalysed by dihydrolipoyl dehydrogenase: lpdA (TVTCOM_36130).
* Pyridoxal <=> Pyridoxal phosphate. ATP + Pyridoxal <=> ADP + Pyridoxal phosphate (R00174, EC 2.7.1.35). Catalysed by pyridoxine kinase: pdxK (TVTCOM_26700).
* L-Methionine => S-Adenosyl-L-methionine. Orthophosphate + Diphosphate + S-Adenosyl-L-methionine <=> ATP + L-Methionine + H2O (R00177, EC 2.5.1.6). Catalysed by S-adenosylmethionine synthetase: metK_1 (TVTCOM_31820), metK_2 (TVTCOM_37760).
* Nicotinate => Nicotinate D-ribonucleotide. Nicotinate D-ribonucleotide + Diphosphate + ADP + Orthophosphate <=> Nicotinate + 5-Phospho-alpha-D-ribose 1-diphosphate + ATP + H2O + H+ (R01724, EC 6.3.4.21). Catalysed by nicotinate phosphoribosyltransferase: pncB (TVTCOM_01790).
* Pyridoxine <=> Pyridoxine phosphate. ATP + Pyridoxine <=> ADP + Pyridoxine phosphate (R01909, EC 2.7.1.35). Catalysed by pyridoxine kinase: pdxK.
* L-Cysteine => [Enzyme]-S-sulfanylcysteine. [Enzyme]-cysteine + L-Cysteine <=> [Enzyme]-S-sulfanylcysteine + L-Alanine (R07460, EC 2.8.1.7). Catalysed by cysteine desulfurase: iscS_1 (TVTCOM_27410), iscS_2 (TVTCOM_35930).
* Octanoic acid => [Lipoyl-carrier protein E2]-N6-octanoyl-L-lysine. ATP + Octanoic acid + Lipoyl-carrier protein E2 <=> [Lipoyl-carrier protein E2]-N6-octanoyl-L-lysine + AMP + Diphosphate (R12429, EC 6.3.1.20). Catalysed by lipoate---protein ligase: lplJ_1 (TVTCOM_12670), lplJ_2 (TVTCOM_24760).

Other genes on the map:
* sulD (TVTCOM_11890): 2-amino-4-hydroxy-6-hydroxymethyldihydropteridine diphosphokinase [K00950; EC 2.7.6.3]

Modules complete in this genome:
* C1-unit interconversion, prokaryotes (M00140)
* NAD biosynthesis, aspartate => quinolinate => NAD (M00115)
* Coenzyme A biosynthesis, pantothenate => CoA (M00120)
* Pyridoxal phosphate biosynthesis, R5P + glyceraldehyde-3P + glutamine => pyridoxal-P (M00916)
